One subsystem of Gut microbiome atlas model msp_0078, a genome-scale metabolic model of Prevotella sp. CAG:732 (metagenomic species pangenome msp_0078): 11 reactions.
The model file names no subsystems; reactions are grouped by the subsystem or pathway that their identifiers have in BiGG, VMH, KEGG or MetaCyc, so a group may be only a fragment of its pathway.

1. GTP 7,8-8,9-dihydrolase (pyrophosphate-forming), EC 3.5.4.25
   3 H2O + GTP -> PPi + Formate + H+ + 2,5-Diamino-6-(5'-phosphoribosylamino)-4-pyrimidineone  (cytosol)

2. 2,5-Diamino-6-hydroxy-4-(5-phosphoribosylamino)-pyrimidine, EC 3.5.4.26
   H2O + H+ + 2,5-Diamino-6-(5'-phosphoribosylamino)-4-pyrimidineone -> NH3 + 5-Amino-6--5-phosphoribosylaminouracil  (cytosol)

3. 5-amino-6-(5-phosphoribitylamino)uracil:NADP+ 1'-oxidoreductase, EC 1.1.1.193
   NADPH + H+ + 5-Amino-6--5-phosphoribosylaminouracil -> NADP + 5-Amino-6--5-phosphoribitylaminouracil  (cytosol)

4. pyrimidine phosphatase, EC 3.1.3.-
   H2O + 5-Amino-6--5-phosphoribitylaminouracil -> Phosphate + H+ + 4--1-D-Ribitylamino-5-aminouracil  (cytosol)

5. 6,7-Dimethyl-8-(1-D-ribityl)lumazine:6,7-dimethyl-8-(1-D-ribityl), EC 2.5.1.9
   4--1-D-Ribitylamino-5-aminouracil + 3-4-dihydroxy-2-butanone4-phosphate <-> 2 H2O + Phosphate + H+ + 6-7-Dimethyl-8--1-D-ribityllumazine  (cytosol)

6. 6,7-Dimethyl-8-(1-D-ribityl)lumazine:6,7-dimethyl-8-(1-D-ribityl), EC 2.5.1.9
   2 6-7-Dimethyl-8--1-D-ribityllumazine -> Riboflavin + 4--1-D-Ribitylamino-5-aminouracil  (cytosol)

7. ATP:riboflavin 5'-phosphotransferase, EC 2.7.1.26
   ATP + Riboflavin -> ADP + FMN  (cytosol)

8. FAD nucleotidohydrolase, EC 3.6.1.9, 3.6.1.18
   AMP + FMN -> H2O + FAD  (cytosol)

9. ATP:FMN adenylyltransferase, EC 2.7.7.2
   ATP + FMN -> PPi + FAD  (cytosol)

10. Riboflavin-5-phosphate phosphohydrolase (acid optimum), EC 3.1.3.2
   H2O + FMN -> Phosphate + H+ + Riboflavin  (cytosol)

11. 3,4-Dihydroxy-2-butanone 4-phosphate synthase, EC 4.1.99.12
   D-Ribulose5-phosphate -> Formate + H+ + 3-4-dihydroxy-2-butanone4-phosphate  (cytosol)

Subsystem: Riboflavin metabolism